One subsystem of S1SBMLmodel (MolecularBioinformatics/NAD-GSMM), a genome-scale metabolic model of Homo sapiens: 3 reactions and 13 genes.

1. PCFLOPm phosphatidylcholine flippase
   ATP [unknownCompartment1] + H2O [unknownCompartment1] + Phosphatidylcholine [unknownCompartment1] => ADP [unknownCompartment1] + H [unknownCompartment1] + Phosphatidylcholine [unknownCompartment2] + Orthophosphate [unknownCompartment1]
   Genes: (ATP8A1 or ATP8B2 or ATP8B1 or ATP8B4 or ATP9A or ATP9B or ATP10A or ATP10D or ATP11A or ATP11B or ATP11C) and (CDC50A or CDC50B)

2. PSFLIPm phosphatidylserine flippase
   ATP [unknownCompartment1] + H2O [unknownCompartment1] + Phosphatidylserine [unknownCompartment1] => ADP [unknownCompartment1] + H [unknownCompartment1] + Orthophosphate [unknownCompartment1] + Phosphatidylserine [unknownCompartment2]
   Genes: (ATP8A1 or ATP8B2 or ATP8B1 or ATP8B4 or ATP9A or ATP9B or ATP10A or ATP10D or ATP11A or ATP11B or ATP11C) and (CDC50A or CDC50B)

3. PEFLIPm phosphatidylethanolamine flippase
   ATP [unknownCompartment1] + H2O [unknownCompartment1] + Phosphatidylethanolamine [unknownCompartment1] => ADP [unknownCompartment1] + H [unknownCompartment1] + Phosphatidylethanolamine [unknownCompartment2] + Orthophosphate [unknownCompartment1]
   Genes: (ATP8A1 or ATP8B2 or ATP8B1 or ATP8B4 or ATP9A or ATP9B or ATP10A or ATP10D or ATP11A or ATP11B or ATP11C) and (CDC50A or CDC50B)

Subsystem: Mitochondrial transport - lipids